One subsystem of OptFlux repository model iND750, a genome-scale metabolic model of Saccharomyces cerevisiae S288C: 37 reactions and 14 genes.

reaction | equation | compartment | EC | gene rule | PMID
serine C-palmitoyltransferase | H+ + Palmitoyl-CoA (n-C16:0CoA) + L-Serine => 3-Dehydrosphinganine + CO2 + CoA | cytosol | 2.3.1.50 | LCB2 [YDR062W] and LCB1 [YMR296C] | -
_3-Dehydrosphinganine reductase | 3-Dehydrosphinganine + H+ + NADPH => NADP+ + Sphinganine | cytosol | 1.1.1.102 | TSC10 [YBR265W] | -
Ceramide-1 synthase (24C) | Sphinganine + tetracosanoyl-CoA (n-C24:0CoA) => Ceramide-1 (Sphinganine:n-C24:0) + CoA + H+ | cytosol | - | - | -
Ceramide-1 hydroxylase (24C) | Ceramide-1 (Sphinganine:n-C24:0) + H+ + NADPH + O2 => Ceramide-2 (Phytosphingosine:n-C24:0) + H2O + NADP+ | cytosol | - | SUR2 [YDR297W] | -
Ceramide-3 synthase (24C) | Ceramide-2 (Phytosphingosine:n-C24:0) + H+ + NADPH + O2 => Ceramide-3 (Phytosphingosine:n-C24:0OH) + H2O + NADP+ | cytosol | - | SCS7 [YMR272C] | -
Inositol phosphorylceramide synthase (ceramide-3, 24C), yeast-specific | Ceramide-3 (Phytosphingosine:n-C24:0OH) + 0.01 phosphatidyl-1D-myo-inositol, yeast-specific => 0.01 1,2-Diacylglycerol, yeast-specific + 0.01 Inositol phosphorylceramide, ceramide-3 (24C), yeast-specific | cytosol | - | AUR1 [YKL004W] | -
mannose-inositol phosphorylceramide synthase (ceramide-3, 24C), yeast-specific | GDP-D-mannose + 0.01 Inositol phosphorylceramide, ceramide-3 (24C), yeast-specific => GDP + H+ + 0.01 mannose-inositol phosphorylceramide, ceramide-3 (24C), yeast-specific | cytosol | - | (CSG2 [YBR036C]) or (SUR1 [YPL057C]) | -
mannose-(inositol-P)2-ceramide synthase (ceramide-3, 24C), yeast specific | 0.01 mannose-inositol phosphorylceramide, ceramide-3 (24C), yeast-specific + 0.01 phosphatidyl-1D-myo-inositol, yeast-specific => 0.01 1,2-Diacylglycerol, yeast-specific + 0.01 mannose-(inositol-P)2-ceramide, ceramide-3 (24C), yeast-specific | cytosol | - | IPT1 [YDR072C] | -
Inositol phosphorylceramide synthase (ceramide-2, 24C), yeast-specific | Ceramide-2 (Phytosphingosine:n-C24:0) + 0.01 phosphatidyl-1D-myo-inositol, yeast-specific => 0.01 1,2-Diacylglycerol, yeast-specific + 0.01 Inositol phosphorylceramide, ceramide-2 (24C), yeast-specific | cytosol | - | AUR1 [YKL004W] | -
mannose-inositol phosphorylceramide synthase (ceramide-2, 24C), yeast-specific | GDP-D-mannose + 0.01 Inositol phosphorylceramide, ceramide-2 (24C), yeast-specific => GDP + H+ + 0.01 mannose-inositol phosphorylceramide, ceramide-2 (24C), yeast-specific | cytosol | - | (CSG2 [YBR036C]) or (SUR1 [YPL057C]) | -
mannose-(inositol-P)2-ceramide synthase (ceramide-2, 26C), yeast specific | 0.01 mannose-inositol phosphorylceramide, ceramide-2 (24C), yeast-specific + 0.01 phosphatidyl-1D-myo-inositol, yeast-specific => 0.01 1,2-Diacylglycerol, yeast-specific + 0.01 mannose-(inositol-P)2-ceramide, ceramide-2 (24C), yeast-specific | cytosol | - | IPT1 [YDR072C] | -
Ceramide-2' synthase (24C) | Ceramide-1 (Sphinganine:n-C24:0) + H+ + NADPH + O2 => Ceramide-2' (Sphinganine:n-C24:0OH) + H2O + NADP+ | cytosol | - | SCS7 [YMR272C] | -
Inositol phosphorylceramide synthase (ceramide-1, 24C), yeast-specific | Ceramide-1 (Sphinganine:n-C24:0) + 0.01 phosphatidyl-1D-myo-inositol, yeast-specific => 0.01 1,2-Diacylglycerol, yeast-specific + 0.01 Inositol phosphorylceramide, ceramide-1 (24C), yeast-specific | cytosol | - | AUR1 [YKL004W] | -
mannose-inositiol phophorylceramide synthase (ceramide-1, 24C), yeast-specific | GDP-D-mannose + 0.01 Inositol phosphorylceramide, ceramide-1 (24C), yeast-specific => GDP + H+ + 0.01 mannose-inositol phosphorylceramide, ceramide-1 (24C), yeast-specific | cytosol | - | (CSG2 [YBR036C]) or (SUR1 [YPL057C]) | -
mannose-(inositol-P)2-ceramide synthase (ceramide-1, 24C), yeast-specific | 0.01 mannose-inositol phosphorylceramide, ceramide-1 (24C), yeast-specific + 0.01 phosphatidyl-1D-myo-inositol, yeast-specific => 0.01 1,2-Diacylglycerol, yeast-specific + 0.01 mannose-(inositol-P)2-ceramide, ceramide-1 (24C), yeast-specific | cytosol | - | IPT1 [YDR072C] | -
Ceramide-1 synthase (26C) | Hexacosanoyl-CoA (n-C26:0CoA) + Sphinganine => Ceramide-1 (Sphinganine:n-C26:0) + CoA + H+ | cytosol | - | - | -
Ceramide-1 hydroxylase (26C) | Ceramide-1 (Sphinganine:n-C26:0) + H+ + NADPH + O2 => Ceramide-2 (Phytosphingosine:n-C26:0) + H2O + NADP+ | cytosol | - | SUR2 [YDR297W] | -
Ceramide-3 synthase (26C) | Ceramide-2 (Phytosphingosine:n-C26:0) + H+ + NADPH + O2 => Ceramide-3 (Phytosphingosine:n-C26:0OH) + H2O + NADP+ | cytosol | - | SCS7 [YMR272C] | -
Inositol phosphorylceramide synthase (ceramide-3, 26C), yeast-specific | Ceramide-3 (Phytosphingosine:n-C26:0OH) + 0.01 phosphatidyl-1D-myo-inositol, yeast-specific => 0.01 1,2-Diacylglycerol, yeast-specific + 0.01 Inositol phosphorylceramide, ceramide-3 (26C), yeast-specific | cytosol | - | AUR1 [YKL004W] | -
mannose-inositol phosphorylceramide synthase (ceramide-3, 26C), yeast-specific | GDP-D-mannose + 0.01 Inositol phosphorylceramide, ceramide-3 (26C), yeast-specific => GDP + H+ + 0.01 mannose-inositol phosphorylceramide, ceramide-3 (26C) | cytosol | - | (CSG2 [YBR036C]) or (SUR1 [YPL057C]) | -
mannose-(inositol-P)2-ceramide synthase (ceramide-3, 26C), yeast-specific | 0.01 mannose-inositol phosphorylceramide, ceramide-3 (26C) + 0.01 phosphatidyl-1D-myo-inositol, yeast-specific => 0.01 1,2-Diacylglycerol, yeast-specific + 0.01 mannose-(inositol-P)2-ceramide, ceramide-3 (26C), yeast-specific | cytosol | - | IPT1 [YDR072C] | -
Inositol phosphoryceramide synthase (ceramide-2, 26C), yeast-specific | Ceramide-2 (Phytosphingosine:n-C26:0) + 0.01 phosphatidyl-1D-myo-inositol, yeast-specific => 0.01 1,2-Diacylglycerol, yeast-specific + 0.01 Inositol phosphorylceramide, ceramide-2 (26C), yeast-specific | cytosol | - | AUR1 [YKL004W] | -
mannose-inositol phosphorylceramide synthase (ceramide-2, 26C), yeast-specific | GDP-D-mannose + 0.01 Inositol phosphorylceramide, ceramide-2 (26C), yeast-specific => GDP + H+ + 0.01 mannose-inositol phosphorylceramide, ceramide-2 (26C), yeast-specific | cytosol | - | (SUR1 [YPL057C]) or (CSG2 [YBR036C]) | -
mannose-(inositol-P)2-ceramide synthase (ceramide-2, 24C), yeast-specific | 0.01 mannose-inositol phosphorylceramide, ceramide-2 (26C), yeast-specific + 0.01 phosphatidyl-1D-myo-inositol, yeast-specific => 0.01 1,2-Diacylglycerol, yeast-specific + 0.01 mannose-(inositol-P)2-ceramide, ceramide-2 (26C), yeast-specific | cytosol | - | IPT1 [YDR072C] | -
Ceramide-2' synthase (26C) | Ceramide-1 (Sphinganine:n-C26:0) + H+ + NADPH + O2 => Ceramide-2' (Sphinganine:n-C26:0OH) + H2O + NADP+ | cytosol | - | SCS7 [YMR272C] | -
Inositol phosphorylceramide synthase (ceramide-1, 26C), yeast-specific | Ceramide-1 (Sphinganine:n-C26:0) + 0.01 phosphatidyl-1D-myo-inositol, yeast-specific => 0.01 1,2-Diacylglycerol, yeast-specific + 0.01 Inositol phosphorylceramide, ceramide-1 (26C), yeast-specific | cytosol | - | AUR1 [YKL004W] | -
mannose-inositol phosphorylceramide synthase (ceramide-1, 26C), yeast-specific | GDP-D-mannose + 0.01 Inositol phosphorylceramide, ceramide-1 (26C), yeast-specific => GDP + H+ + 0.01 mannose-inositol phosphorylceramide, ceramide-1 (26C), yeast-specific | cytosol | - | (SUR1 [YPL057C]) or (CSG2 [YBR036C]) | -
mannose-(inositol-P)2-ceramide synthase (ceramide-1, 26C), yeast-specific | 0.01 mannose-inositol phosphorylceramide, ceramide-1 (26C), yeast-specific + 0.01 phosphatidyl-1D-myo-inositol, yeast-specific => 0.01 1,2-Diacylglycerol, yeast-specific + 0.01 mannose-(inositol-P)2-ceramide, ceramide-1 (26C), yeast-specific | cytosol | - | IPT1 [YDR072C] | -
Phytosphingosine synthesis | H+ + NADPH + O2 + Sphinganine => H2O + NADP+ + Phytosphingosine | cytosol | 1.14.13.169 | SUR2 [YDR297W] | -
Ceramide-2 synthase (24C) | Phytosphingosine + tetracosanoyl-CoA (n-C24:0CoA) => Ceramide-2 (Phytosphingosine:n-C24:0) + CoA + H+ | cytosol | - | - | -
Ceramide-2 synthase (26C) | Hexacosanoyl-CoA (n-C26:0CoA) + Phytosphingosine => Ceramide-2 (Phytosphingosine:n-C26:0) + CoA + H+ | cytosol | - | - | -
sphingolipid long chain base kinase (phytosphingosine) | ATP + Phytosphingosine => ADP + H+ + Phytosphingosine 1-phosphate | cytosol | 2.7.1.91 | (LCB4 [YOR171C]) or (LCB5 [YLR260W]) | -
phytosphingosine phosphate lyase | Phytosphingosine 1-phosphate => 2-Hydroxy-hexadecanal + Ethanolamine phosphate | cytosol | 4.1.2.27 | DPL1 [YDR294C] | -
sphingoid base-phosphate phosphatase (phytosphingosine 1-phosphate) | H2O + Phytosphingosine 1-phosphate => Phosphate + Phytosphingosine | cytosol | 3.1.3 | (YSR3 [YKR053C]) or (LCB3 [YJL134W]) | -
sphingolipid long chain base kinase (sphinganine) | ATP + Sphinganine => ADP + H+ + Sphinganine 1-phosphate | cytosol | 2.7.1.91 | (LCB5 [YLR260W]) or (LCB4 [YOR171C]) | -
sphingoid base-phosphate phosphatase (sphinganine 1-phosphatase) | H2O + Sphinganine 1-phosphate => Phosphate + Sphinganine | cytosol | 3.1.3, 3.1.3.-, 3.1.3.4 | (LCB3 [YJL134W]) or (YSR3 [YKR053C]) | -
sphinganine phosphate lyase | Sphinganine 1-phosphate => Ethanolamine phosphate + Hexadecanal | cytosol | 4.1.2.27 | DPL1 [YDR294C] | -

Genes: TSC10, SUR2, SCS7, AUR1, IPT1, CSG2, SUR1, DPL1, LCB3, YSR3, LCB2, LCB1, LCB5, LCB4

Subsystem: Sphingolipid Metabolism